One subsystem of 1316409.3 (emmamglass/Bacterial_Pathogens_GENRE_Database), a genome-scale metabolic model of Streptococcus sp. HSISB1: 6 reactions and 12 genes.
The model file names no subsystems; reactions are grouped by the subsystem or pathway that their identifiers have in BiGG, VMH, KEGG or MetaCyc, so a group may be only a fragment of its pathway.
The model names genes by KEGG entries, such as slu:KE3_0718. These are probably homologs, not this organism's own genes.

1. Dttp:Alpha-D-Glucose-1-Phosphate Thymidylyltransferase, EC 2.7.7.24
   Glucose-1-phosphate + TTP <=> dTDPglucose + PPi  (cytosol)
   Genes: slu:KE3_0718

2. Dtdp-Glucose 4,6-Dehydratase, EC 4.2.1.46
   dTDPglucose => dTDP-4-oxo-6-deoxy-D-glucose + H2O  (cytosol)
   Genes: sif:Sinf_0648 or fnu:FN1299

3. dTDP-4-dehydro-6-deoxy-D-glucose 3,5-epimerase, EC 5.1.3.13
   dTDP-4-oxo-6-deoxy-D-glucose <=> dTDP-4-oxo-L-rhamnose  (cytosol)
   Genes: sif:Sinf_0647

4. Dtdp-4-Dehydrorhamnose Reductase, EC 1.1.1.133
   dTDP-4-oxo-L-rhamnose + NADPH + H+ <=> dTDP-rhamnose + NADP  (cytosol)
   Genes: sif:Sinf_0731 or sga:GALLO_1381

5. Hexokinase, EC 2.7.1.1, 2.7.1.2
   ATP + D-Glucose <=> ADP + H+ + D-glucose-6-phosphate  (cytosol)
   Genes: lam:LA2_04665 or slu:KE3_0547 or myl:C3E77_01360 or masw:AM586_23275 or ljo:LJ_0195

6. Myo-Inositol-1(Or 4)-Monophosphatase, EC 3.1.3.25
   Inositol 3-phosphate + H2O => Phosphate + L-Inositol  (cytosol)
   Genes: sif:Sinf_0996

Genes: slu:KE3_0718, lam:LA2_04665, slu:KE3_0547, myl:C3E77_01360, masw:AM586_23275, ljo:LJ_0195, sif:Sinf_0648, fnu:FN1299, sif:Sinf_0996, sif:Sinf_0731, sga:GALLO_1381, sif:Sinf_0647

Subsystem: Streptomycin biosynthesis